AGORA2 Lactobacillus paracasei LPC 37: Butanoate metabolism
Organism: Lactobacillus paracasei LPC 37
3 reactions and 5 genes.
Reactions are grouped by the subsystem they have in other AGORA2 strains.

- (S)-2-Acetolactate + H+ => (R)-Acetoin + CO2 in the cytoplasm. acetolactate decarboxylase (EC 4.1.1.5), encoded by WP_003566135.1 or LCALPC37_RS09880. MetaNetX MNXR79588.
- ATP + Butyrate <=> ADP + Butanoyl phosphate in the cytoplasm. Butyrate kinase, reversible (EC 2.7.2.7), encoded by LCALPC37_RS00280 or WP_003584443.1. MetaNetX MNXR6040.
- H2O + NAD+ + Succinic semialdehyde <=> 2 H+ + NADH + Succinate in the cytoplasm. succinate-semialdehyde dehydrogenase (NAD), reversible (EC 1.2.1.16, 1.2.1.24), encoded by LCALPC37_RS06655. MetaNetX MNXR4909.

Genes: WP_003566135.1, LCALPC37_RS09880, LCALPC37_RS00280, WP_003584443.1, LCALPC37_RS06655